Transport in an organism or community that the file does not name (part 46 of 78)
Subsystem of HepG2_ecModel_batch (SysBioChalmers/EnzymeConstrained_humanModels), a genome-scale metabolic model of an organism or community that the file does not name. It holds 16366 reactions and 2061 genes.
The model file names no subsystems; reactions are grouped by the subsystem or pathway that their identifiers have in BiGG, VMH, KEGG or MetaCyc, so a group may be only a fragment of its pathway.

reaction | equation | compartment | EC | gene rule | PMID
HMR_2605No2: (No2) | 0.00574384 prot_Q92523 [extracellular] + pmet_HMR_2605 [cytosol] => L-carnitine [cytosol] + tridecanoyl-CoA [cytosol] | several | - | - | -
HMR_2608No2: (No2) | 0.00574384 prot_Q92523 [extracellular] + pmet_HMR_2608 [cytosol] => L-carnitine [cytosol] + myristoyl-CoA [cytosol] | several | - | - | -
HMR_2611No2: (No2) | 0.00574384 prot_Q92523 [extracellular] + pmet_HMR_2611 [cytosol] => CoA [cytosol] + tetradecenoylcarnitine(5) [cytosol] | several | - | - | -
HMR_2614No2: (No2) | 0.00574384 prot_Q92523 [extracellular] + pmet_HMR_2614 [cytosol] => CoA [cytosol] + tetradecenoylcarnitine(7) [cytosol] | several | - | - | -
HMR_2620No2: (No2) | 0.00574384 prot_Q92523 [extracellular] + pmet_HMR_2620 [cytosol] => CoA [cytosol] + tetradecenoylcarnitine(9) [cytosol] | several | - | - | -
HMR_2623No2: (No2) | 0.00574384 prot_Q92523 [extracellular] + pmet_HMR_2623 [cytosol] => L-carnitine [cytosol] + pentadecanoyl-CoA [cytosol] | several | - | - | -
HMR_2626No2: (No2) | 0.00574384 prot_Q92523 [extracellular] + pmet_HMR_2626 [cytosol] => L-carnitine [cytosol] + palmitoyl-CoA [cytosol] | several | - | - | -
HMR_2633No2: (No2) | 0.00574384 prot_Q92523 [extracellular] + pmet_HMR_2633 [cytosol] => CoA [cytosol] + hexadecenoylcarnitine(9) [cytosol] | several | - | - | -
HMR_2636No2: (No2) | 0.00574384 prot_Q92523 [extracellular] + pmet_HMR_2636 [cytosol] => L-carnitine [cytosol] + palmitoleoyl-CoA [cytosol] | several | - | - | -
HMR_2642No2: (No2) | 0.00574384 prot_Q92523 [extracellular] + pmet_HMR_2642 [cytosol] => heptadecanoyl-CoA [cytosol] + L-carnitine [cytosol] | several | - | - | -
HMR_2648No2: (No2) | 0.00574384 prot_Q92523 [extracellular] + pmet_HMR_2648 [cytosol] => CoA [cytosol] + heptadecenoylcarnitine(7) [cytosol] | several | - | - | -
HMR_2651No2: (No2) | 0.00574384 prot_Q92523 [extracellular] + pmet_HMR_2651 [cytosol] => CoA [cytosol] + heptadecenoylcarnitine(8) [cytosol] | several | - | - | -
HMR_2654No2: (No2) | 0.00574384 prot_Q92523 [extracellular] + pmet_HMR_2654 [cytosol] => L-carnitine [cytosol] + stearoyl-CoA [cytosol] | several | - | - | -
HMR_2657No2: (No2) | 0.00574384 prot_Q92523 [extracellular] + pmet_HMR_2657 [cytosol] => CoA [cytosol] + octadecenoylcarnitine(5) [cytosol] | several | - | - | -
HMR_2660No2: (No2) | 0.00574384 prot_Q92523 [extracellular] + pmet_HMR_2660 [cytosol] => cis-vaccenoyl-CoA [cytosol] + L-carnitine [cytosol] | several | - | - | -
HMR_2663No2: (No2) | 0.00574384 prot_Q92523 [extracellular] + pmet_HMR_2663 [cytosol] => L-carnitine [cytosol] + oleoyl-CoA [cytosol] | several | - | - | -
HMR_2666No2: (No2) | 0.00574384 prot_Q92523 [extracellular] + pmet_HMR_2666 [cytosol] => (9E)-octadecenoylcarnitine [cytosol] + CoA [cytosol] | several | - | - | -
HMR_2669No2: (No2) | 0.00574384 prot_Q92523 [extracellular] + pmet_HMR_2669 [cytosol] => CoA [cytosol] + octadecenoylcarnitine(11) [cytosol] | several | - | - | -
HMR_2672No2: (No2) | 0.00574384 prot_Q92523 [extracellular] + pmet_HMR_2672 [cytosol] => (6Z,9Z)-octadecadienoylcarnitine [cytosol] + CoA [cytosol] | several | - | - | -
HMR_2675No2: (No2) | 0.00574384 prot_Q92523 [extracellular] + pmet_HMR_2675 [cytosol] => L-carnitine [cytosol] + nonadecanoyl-CoA [cytosol] | several | - | - | -
HMR_2678No2: (No2) | 0.00574384 prot_Q92523 [extracellular] + pmet_HMR_2678 [cytosol] => eicosanoyl-CoA [cytosol] + L-carnitine [cytosol] | several | - | - | -
HMR_2681No2: (No2) | 0.00574384 prot_Q92523 [extracellular] + pmet_HMR_2681 [cytosol] => CoA [cytosol] + eicosenoylcarnitine(7) [cytosol] | several | - | - | -
HMR_2684No2: (No2) | 0.00574384 prot_Q92523 [extracellular] + pmet_HMR_2684 [cytosol] => CoA [cytosol] + eicosenoylcarnitine(9) [cytosol] | several | - | - | -
HMR_2687No2: (No2) | 0.00574384 prot_Q92523 [extracellular] + pmet_HMR_2687 [cytosol] => CoA [cytosol] + eicosenoylcarnitine(11) [cytosol] | several | - | - | -
HMR_2690No2: (No2) | 0.00574384 prot_Q92523 [extracellular] + pmet_HMR_2690 [cytosol] => (8Z,11Z)-eicosadienoylcarnitine [cytosol] + CoA [cytosol] | several | - | - | -
HMR_2693No2: (No2) | 0.00574384 prot_Q92523 [extracellular] + pmet_HMR_2693 [cytosol] => (5Z,8Z,11Z)-eicosatrienoylcarnitine [cytosol] + CoA [cytosol] | several | - | - | -
HMR_2699No2: (No2) | 0.00574384 prot_Q92523 [extracellular] + pmet_HMR_2699 [cytosol] => heneicosanoyl-CoA [cytosol] + L-carnitine [cytosol] | several | - | - | -
HMR_2702No2: (No2) | 0.00574384 prot_Q92523 [extracellular] + pmet_HMR_2702 [cytosol] => docosanoyl-CoA [cytosol] + L-carnitine [cytosol] | several | - | - | -
HMR_2705No2: (No2) | 0.00574384 prot_Q92523 [extracellular] + pmet_HMR_2705 [cytosol] => CoA [cytosol] + docosenoylcarnitine [cytosol] | several | - | - | -
HMR_2708No2: (No2) | 0.00574384 prot_Q92523 [extracellular] + pmet_HMR_2708 [cytosol] => CoA [cytosol] + docosenoylcarnitine(11) [cytosol] | several | - | - | -
HMR_2711No2: (No2) | 0.00574384 prot_Q92523 [extracellular] + pmet_HMR_2711 [cytosol] => L-carnitine [cytosol] + linolenoyl-CoA [cytosol] | several | - | - | -
HMR_2714No2: (No2) | 0.00574384 prot_Q92523 [extracellular] + pmet_HMR_2714 [cytosol] => (6Z,9Z,12Z,15Z)-octadecatetraenoylcarnitine [cytosol] + CoA [cytosol] | several | - | - | -
HMR_2717No2: (No2) | 0.00574384 prot_Q92523 [extracellular] + pmet_HMR_2717 [cytosol] => (8Z,11Z,14Z,17Z)-eicosatetraenoylcarnitine [cytosol] + CoA [cytosol] | several | - | - | -
HMR_2720No2: (No2) | 0.00574384 prot_Q92523 [extracellular] + pmet_HMR_2720 [cytosol] => (5Z,8Z,11Z,14Z,17Z)-eicosapentaenoylcarnitine [cytosol] + CoA [cytosol] | several | - | - | -
HMR_2726No2: (No2) | 0.00574384 prot_Q92523 [extracellular] + pmet_HMR_2726 [cytosol] => (7Z,10Z,13Z,16Z,19Z)-docosapentaenoylcarnitine [cytosol] + CoA [cytosol] | several | - | - | -
HMR_2730No2: (No2) | 0.00574384 prot_Q92523 [extracellular] + pmet_HMR_2730 [cytosol] => CoA [cytosol] + docosahexaenoylcarnitine [cytosol] | several | - | - | -
HMR_2733No2: (No2) | 0.00574384 prot_Q92523 [extracellular] + pmet_HMR_2733 [cytosol] => (11Z,14Z,17Z)-eicosatrienoylcarnitine [cytosol] + CoA [cytosol] | several | - | - | -
HMR_2736No2: (No2) | 0.00574384 prot_Q92523 [extracellular] + pmet_HMR_2736 [cytosol] => 13,16,19-docosatrienoylcarnitine [cytosol] + CoA [cytosol] | several | - | - | -
HMR_2739No2: (No2) | 0.00574384 prot_Q92523 [extracellular] + pmet_HMR_2739 [cytosol] => 10,13,16,19-docosatetraenoylcarnitine [cytosol] + CoA [cytosol] | several | - | - | -
HMR_2742No2: (No2) | 0.00574384 prot_Q92523 [extracellular] + pmet_HMR_2742 [cytosol] => L-carnitine [cytosol] + linoleoyl-CoA [cytosol] | several | - | - | -
HMR_2746No2: (No2) | 0.00574384 prot_Q92523 [extracellular] + pmet_HMR_2746 [cytosol] => gamma-linolenoyl-CoA [cytosol] + L-carnitine [cytosol] | several | - | - | -
HMR_2752No2: (No2) | 0.00574384 prot_Q92523 [extracellular] + pmet_HMR_2752 [cytosol] => dihomo-gamma-linolenoyl-CoA [cytosol] + L-carnitine [cytosol] | several | - | - | -
HMR_2755No2: (No2) | 0.00574384 prot_Q92523 [extracellular] + pmet_HMR_2755 [cytosol] => arachidonyl-CoA [cytosol] + L-carnitine [cytosol] | several | - | - | -
HMR_2759No2: (No2) | 0.00574384 prot_Q92523 [extracellular] + pmet_HMR_2759 [cytosol] => CoA [cytosol] + ocosatetraenoylcarnitine [cytosol] | several | - | - | -
HMR_2762No2: (No2) | 0.00574384 prot_Q92523 [extracellular] + pmet_HMR_2762 [cytosol] => (4Z,7Z,10Z,13Z,16Z)-docosapentaenoylcarnitine [cytosol] + CoA [cytosol] | several | - | - | -
draw_prot_Q92535 | 33.5822 prot_pool [peroxisome] => prot_Q92535 [extracellular] | several | - | PIGC | -
HMR_8379No3: (No3) | pmet_HMR_8379 [cytosol] + 0.000298686 prot_Q92535 [extracellular] => N-acetyl-D-glucosaminylphosphatidylinositol [cytosol] + UDP [cytosol] | several | - | - | -
HMR_7185No3: (No3) | 0.000298686 prot_Q92535 [extracellular] + pmet_HMR_7185 [endoplasmic reticulum] => N-acetyl-D-glucosaminylphosphatidylinositol [endoplasmic reticulum] + UDP [endoplasmic reticulum] | several | - | - | -
draw_prot_Q92539 | 99.3984 prot_pool [peroxisome] => prot_Q92539 [extracellular] | several | - | LPIN2 | -
HMR_0746No2: (No2) | pmet_HMR_0746 [cytosol] + 7.84683e-07 prot_Q92539 [extracellular] => Pi [cytosol] + sphinganine [cytosol] | several | - | - | -
HMR_0767No2: (No2) | 7.84683e-07 prot_Q92539 [extracellular] + pmet_HMR_0767 [cytosol] => ceramide pool [cytosol] + Pi [cytosol] | several | - | - | -
HMR_0775No2: (No2) | 7.84683e-07 prot_Q92539 [extracellular] + pmet_HMR_0775 [cytosol] => Pi [cytosol] + sphingosine [cytosol] | several | - | - | -
HMR_0596No2: (No2) | 7.84683e-07 prot_Q92539 [extracellular] + pmet_HMR_0596 [cytosol] => 1,2-diacylglycerol-LD-TAG pool [cytosol] + Pi [cytosol] | several | - | - | -
HMR_0597No2: (No2) | 7.84683e-07 prot_Q92539 [extracellular] + pmet_HMR_0597 [cytosol] => 1,2-diacylglycerol-LD-PC pool [cytosol] + Pi [cytosol] | several | - | - | -
HMR_0598No2: (No2) | 7.84683e-07 prot_Q92539 [extracellular] + pmet_HMR_0598 [cytosol] => 1,2-diacylglycerol-LD-PE pool [cytosol] + Pi [cytosol] | several | - | - | -
HMR_0599No2: (No2) | 7.84683e-07 prot_Q92539 [extracellular] + pmet_HMR_0599 [cytosol] => 1,2-diacylglycerol-LD-PS pool [cytosol] + Pi [cytosol] | several | - | - | -
HMR_0600No2: (No2) | 7.84683e-07 prot_Q92539 [extracellular] + pmet_HMR_0600 [cytosol] => 1,2-diacylglycerol-LD-PI pool [cytosol] + Pi [cytosol] | several | - | - | -
HMR_0601No2: (No2) | 7.84683e-07 prot_Q92539 [extracellular] + pmet_HMR_0601 [cytosol] => 1,2-diacylglycerol-LD-SM pool [cytosol] + Pi [cytosol] | several | - | - | -
HMR_0602No2: (No2) | 7.84683e-07 prot_Q92539 [extracellular] + pmet_HMR_0602 [cytosol] => 1,2-diacylglycerol-bile-PC pool [cytosol] + Pi [cytosol] | several | - | - | -
HMR_7598No2: (No2) | 7.84683e-07 prot_Q92539 [extracellular] + pmet_HMR_7598 [cytosol] => 1-alkyl-2-acylglycerol [cytosol] + Pi [cytosol] | several | - | - | -
draw_prot_Q92551 | 50.2352 prot_pool [peroxisome] => prot_Q92551 [extracellular] | several | - | IP6K1 [unknown_656] | -
HMR_7652No4: (No4) | pmet_HMR_7652 [cytosol] + 0.00925926 prot_Q92551 [extracellular] => 5-pp-inspP5 [cytosol] + ADP [cytosol] | several | - | - | -
HMR_7654No4: (No4) | 0.00925926 prot_Q92551 [extracellular] + pmet_HMR_7654 [nucleus] => myo-inositol-hexakisphosphate [nucleus] + Pi [nucleus] | several | - | - | -
HMR_8835No4: (No4) | 0.00925926 prot_Q92551 [extracellular] + pmet_HMR_8835 [cytosol] => 1D-myo-inositol-1,3,4,5,6-pentakisphosphate [cytosol] + Pi [cytosol] + PPi [cytosol] | several | - | - | -
HMR_8836No4: (No4) | 0.00925926 prot_Q92551 [extracellular] + pmet_HMR_8836 [nucleus] => 1D-myo-inositol-1,3,4,5,6-pentakisphosphate [nucleus] + Pi [nucleus] + PPi [nucleus] | several | - | - | -
draw_prot_Q92562 | 103.634 prot_pool [peroxisome] => prot_Q92562 [extracellular] | several | - | FIG4 | -
HMR_6545No6: (No6) | pmet_HMR_6545 [cytosol] + 2.86074e-07 prot_Q92562 [extracellular] => 1-phosphatidyl-1D-myo-inositol-3-phosphate [cytosol] + Pi [cytosol] | several | - | - | -
HMR_6547No6: (No6) | 2.86074e-07 prot_Q92562 [extracellular] + pmet_HMR_6547 [cytosol] => PI pool [cytosol] + Pi [cytosol] | several | - | - | -
HMR_6557No6: (No6) | 2.86074e-07 prot_Q92562 [extracellular] + pmet_HMR_6557 [cytosol] => 1-phosphatidyl-1D-myo-inositol-3,4-bisphosphate [cytosol] + Pi [cytosol] | several | - | - | -
HMR_6591No6: (No6) | 2.86074e-07 prot_Q92562 [extracellular] + pmet_HMR_6591 [cytosol] => 1-phosphatidyl-1D-myo-inositol-5-phosphate [cytosol] + Pi [cytosol] | several | - | - | -
draw_prot_Q92569 | 54.4478 prot_pool [peroxisome] => prot_Q92569 [extracellular] | several | - | PIK3R3 [unknown_657] | -
HMR_6555No3: (No3) | pmet_HMR_6555 [cytosol] + 1.73611 prot_Q92569 [extracellular] => ADP [cytosol] + phosphatidylinositol-3,4,5-trisphosphate [cytosol] | several | - | - | -
draw_prot_Q92604 | 43.0889 prot_pool [peroxisome] => prot_Q92604 [extracellular] | several | - | LPGAT1 | -
HMR_1088No18: (No18) | pmet_HMR_1088 [cytosol] + 9.4162e-06 prot_Q92604 [extracellular] => acetyl-CoA [cytosol] + leukotriene E4 [cytosol] | several | - | - | -
HMR_1091No18: (No18) | 9.4162e-06 prot_Q92604 [extracellular] + pmet_HMR_1091 [nucleus] => acetyl-CoA [nucleus] + leukotriene E4 [nucleus] | several | - | - | -
HMR_1088_REVNo18: (reversible) (No18) | 7.21501e-06 prot_Q92604 [extracellular] + pmet_HMR_1088_REV [cytosol] => CoA [cytosol] + N-acetyl-LTE4 [cytosol] | several | - | - | -
HMR_1091_REVNo18: (reversible) (No18) | 7.21501e-06 prot_Q92604 [extracellular] + pmet_HMR_1091_REV [nucleus] => CoA [nucleus] + N-acetyl-LTE4 [nucleus] | several | - | - | -
draw_prot_Q92620 | 140.502 prot_pool [peroxisome] => prot_Q92620 [extracellular] | several | - | DHX38 | -
HMR_6916No80: (No80) | pmet_HMR_6916 [mitochondria] + 1.25125e-05 prot_Q92620 [extracellular] => ATP [mitochondria] + 4 H+ [mitochondria] + H2O [mitochondria] | several | - | - | -
draw_prot_Q92621 | 227.92 prot_pool [peroxisome] => prot_Q92621 [extracellular] | several | - | NUP205 | -
HMR_7796No20: (No20) | pmet_HMR_7796 [cytosol] + 7.01459e-10 prot_Q92621 [extracellular] => UTP [nucleus] | several | - | - | -
HMR_7796_REVNo20: (reversible) (No20) | 7.01459e-10 prot_Q92621 [extracellular] + pmet_HMR_7796_REV [nucleus] => UTP [cytosol] | several | - | - | -
draw_prot_Q92630 | 66.6512 prot_pool [peroxisome] => prot_Q92630 [extracellular] | several | - | DYRK2 | -
HMR_7617No29: (No29) | pmet_HMR_7617 [cytosol] + 5.29101e-05 prot_Q92630 [extracellular] => tyrosine-phosphate [cytosol] + ADP [cytosol] | several | - | - | -
HMR_9577No124: (No124) | 5.29101e-05 prot_Q92630 [extracellular] + pmet_HMR_9577 [cytosol] => ADP [cytosol] + phosphoprotein [cytosol] | several | - | - | -
draw_prot_Q92643 | 45.2514 prot_pool [peroxisome] => prot_Q92643 [extracellular] | several | - | PIGK | -
HMR_8402No4: (No4) | pmet_HMR_8402 [endoplasmic reticulum] + 7.01459e-10 prot_Q92643 [extracellular] => em2emgacpail [endoplasmic reticulum] + gpi [endoplasmic reticulum] | several | - | - | -
HMR_8404No4: (No4) | 7.01459e-10 prot_Q92643 [extracellular] + pmet_HMR_8404 [endoplasmic reticulum] => gpi [endoplasmic reticulum] + gpi [endoplasmic reticulum] | several | - | - | -
HMR_8406No4: (No4) | 7.01459e-10 prot_Q92643 [extracellular] + pmet_HMR_8406 [endoplasmic reticulum] => gpi [endoplasmic reticulum] + m3gacpail [endoplasmic reticulum] | several | - | - | -
HMR_8407No4: (No4) | 7.01459e-10 prot_Q92643 [extracellular] + pmet_HMR_8407 [endoplasmic reticulum] => gpi [endoplasmic reticulum] + mem2emgacpail [endoplasmic reticulum] | several | - | - | -
draw_prot_Q92685 | 50.126 prot_pool [peroxisome] => prot_Q92685 [extracellular] | several | - | ALG3 | -
HMR_7274No1: (No1) | dolichyl-phosphate-D-mannose [endoplasmic reticulum] + G00006 [endoplasmic reticulum] + 5.08751e-08 prot_Q92685 [extracellular] => dolichyl-phosphate [endoplasmic reticulum] + G10595 [endoplasmic reticulum] | several | - | - | -
HMR_7275No1: (No1) | dolichyl-phosphate-D-mannose [endoplasmic reticulum] + G10595 [endoplasmic reticulum] + 5.08751e-08 prot_Q9H6U8 [extracellular] => dolichyl-phosphate [endoplasmic reticulum] + G10596 [endoplasmic reticulum] | several | - | - | -
HMR_7276No1: (No1) | dolichyl-phosphate-D-mannose [endoplasmic reticulum] + G10596 [endoplasmic reticulum] + 5.08751e-08 prot_Q9BV10 [extracellular] => dolichyl-phosphate [endoplasmic reticulum] + G10597 [endoplasmic reticulum] | several | - | - | -
HMR_7277No1: (No1) | dolichyl-phosphate-D-mannose [endoplasmic reticulum] + G10597 [endoplasmic reticulum] + 5.08751e-08 prot_Q9H6U8 [extracellular] => dolichyl-phosphate [endoplasmic reticulum] + G00007 [endoplasmic reticulum] | several | - | - | -
draw_prot_Q92729 | 162.422 prot_pool [peroxisome] => prot_Q92729 [extracellular] | several | - | PTPRU | -
HMR_7618No1: (No1) | pmet_HMR_7618 [cytosol] + 1.07666e-06 prot_Q92729 [extracellular] => L-tyrosine [cytosol] + Pi [cytosol] | several | - | - | -
draw_prot_Q92781 | 34.9786 prot_pool [peroxisome] => prot_Q92781 [extracellular] | several | - | RDH5 [unknown_658] | -
HMR_6631No1: (No1) | pmet_HMR_6631 [cytosol] + 2.24014e-09 prot_Q92781 [extracellular] => H+ [cytosol] + NADH [cytosol] + retinal [cytosol] | several | - | - | -
HMR_6633No1: (No1) | 2.24014e-09 prot_Q92781 [extracellular] + pmet_HMR_6633 [endoplasmic reticulum] => H+ [endoplasmic reticulum] + NADH [endoplasmic reticulum] + retinal [endoplasmic reticulum] | several | - | - | -
HMR_6638No1: (No1) | 2.24014e-09 prot_Q92781 [extracellular] + pmet_HMR_6638 [cytosol] => 11-cis-retinol [cytosol] + NAD+ [cytosol] | several | - | - | -
HMR_6644No1: (No1) | 2.24014e-09 prot_Q92781 [extracellular] + pmet_HMR_6644 [cytosol] => 9-cis-retinol [cytosol] + NAD+ [cytosol] | several | - | - | -
HMR_8709No1: (No1) | 2.24014e-09 prot_Q92781 [extracellular] + pmet_HMR_8709 [cytosol] => 11-cis-retinol [cytosol] + NADP+ [cytosol] | several | - | - | -
HMR_6638_REVNo1: (reversible) (No1) | 2.24014e-09 prot_Q92781 [extracellular] + pmet_HMR_6638_REV [cytosol] => 11-cis-retinal [cytosol] + H+ [cytosol] + NADH [cytosol] | several | - | - | -
HMR_6644_REVNo1: (reversible) (No1) | 2.24014e-09 prot_Q92781 [extracellular] + pmet_HMR_6644_REV [cytosol] => 9-cis-retinal [cytosol] + H+ [cytosol] + NADH [cytosol] | several | - | - | -
HMR_8709_REVNo1: (reversible) (No1) | 2.24014e-09 prot_Q92781 [extracellular] + pmet_HMR_8709_REV [cytosol] => 11-cis-retinal [cytosol] + H+ [cytosol] + NADPH [cytosol] | several | - | - | -
draw_prot_Q92800 | 85.2702 prot_pool [peroxisome] => prot_Q92800 [extracellular] | several | - | EZH1 | -
HMR_8025No7: (No7) | pmet_HMR_8025 [nucleus] + 0.0455373 prot_Q92800 [extracellular] => histone-N6-methyl-L-lysine [nucleus] + SAH [nucleus] | several | - | - | -
HMR_8026No7: (No7) | 0.0455373 prot_Q92800 [extracellular] + pmet_HMR_8026 [nucleus] => N6,N6-dimethyl-L-lysine [nucleus] + SAH [nucleus] | several | - | - | -
HMR_8027No7: (No7) | 0.0455373 prot_Q92800 [extracellular] + pmet_HMR_8027 [nucleus] => N6,N6,N6-trimethyl-L-lysine [nucleus] + SAH [nucleus] | several | - | - | -
draw_prot_Q92820 | 35.9639 prot_pool [peroxisome] => prot_Q92820 [extracellular] | several | - | GGH | -
HMR_7916No1: (No1) | 10-formyl-THF-glu(5) [lysosome] + 4 H2O [lysosome] + 5.76302e-06 prot_Q92820 [extracellular] => 10-formyl-THF [lysosome] + 4 glutamate [lysosome] | several | - | - | -
HMR_7919No1: (No1) | 10-formyl-THF-glu(6) [lysosome] + H2O [lysosome] + 5.76302e-06 prot_Q92820 [extracellular] => 10-formyl-THF-glu(5) [lysosome] + glutamate [lysosome] | several | - | - | -
HMR_7925No1: (No1) | 10-formyl-THF-glu(7) [lysosome] + H2O [lysosome] + 5.76302e-06 prot_Q92820 [extracellular] => 10-formyl-THF-glu(6) [lysosome] + glutamate [lysosome] | several | - | - | -
HMR_8130No1: (No1) | 4 H2O [lysosome] + pentaglutamyl-folate(DHF) [lysosome] + 5.76302e-06 prot_Q92820 [extracellular] => dihydrofolate [lysosome] + 4 glutamate [lysosome] | several | - | - | -
HMR_8133No1: (No1) | 4 H2O [lysosome] + pentaglutamyl-folate(THF) [lysosome] + 5.76302e-06 prot_Q92820 [extracellular] => 4 glutamate [lysosome] + THF [lysosome] | several | - | - | -
HMR_8136No1: (No1) | H2O [lysosome] + hexaglutamyl-folate(DHF) [lysosome] + 5.76302e-06 prot_Q92820 [extracellular] => glutamate [lysosome] + pentaglutamyl-folate(DHF) [lysosome] | several | - | - | -
HMR_8138No1: (No1) | H2O [lysosome] + hexaglutamyl-folate(THF) [lysosome] + 5.76302e-06 prot_Q92820 [extracellular] => glutamate [lysosome] + pentaglutamyl-folate(THF) [lysosome] | several | - | - | -
HMR_8140No1: (No1) | H2O [lysosome] + heptaglutamyl-folate(DHF) [lysosome] + 5.76302e-06 prot_Q92820 [extracellular] => glutamate [lysosome] + hexaglutamyl-folate(DHF) [lysosome] | several | - | - | -
HMR_8142No1: (No1) | H2O [lysosome] + heptaglutamyl-folate(THF) [lysosome] + 5.76302e-06 prot_Q92820 [extracellular] => glutamate [lysosome] + hexaglutamyl-folate(THF) [lysosome] | several | - | - | -
draw_prot_Q92835 | 133.291 prot_pool [peroxisome] => prot_Q92835 [extracellular] | several | - | INPP5D | -
HMR_6565No3: (No3) | pmet_HMR_6565 [cytosol] + 2.86074e-07 prot_Q92835 [extracellular] => 1D-myo-inositol-1,3,4-trisphosphate [cytosol] + Pi [cytosol] | several | - | - | -
draw_prot_Q92841 | 80.2719 prot_pool [peroxisome] => prot_Q92841 [extracellular] | several | - | DDX17 | -
draw_prot_Q92871 | 29.7464 prot_pool [peroxisome] => prot_Q92871 [extracellular] | several | - | PMM1 [unknown_659] | -
HMR_4385No2: (No2) | pmet_HMR_4385 [cytosol] + 6.31313e-05 prot_Q92871 [extracellular] => mannose-1-phosphate [cytosol] | several | - | - | -
draw_prot_Q92932 | 111.271 prot_pool [peroxisome] => prot_Q92932 [extracellular] | several | - | PTPRN2 [unknown_660] | -
HMR_7618No41: (No41) | pmet_HMR_7618 [cytosol] + 2.86074e-07 prot_Q92932 [extracellular] => L-tyrosine [cytosol] + Pi [cytosol] | several | - | - | -
draw_prot_Q92947 | 48.1268 prot_pool [peroxisome] => prot_Q92947 [extracellular] | several | - | GCDH [unknown_661] | -
draw_prot_Q92988 | 26.2626 prot_pool [peroxisome] => prot_Q92988 [extracellular] | several | - | DLX4 | -
HMR_4706No2: (No2) | pmet_HMR_4706 [cytosol] + 0.000621427 prot_Q92988 [extracellular] => fructose-6-phosphate [cytosol] + Pi [cytosol] | several | - | - | -
draw_prot_Q93015 | 31.4452 prot_pool [peroxisome] => prot_Q93015 [extracellular] | several | - | NAT6 [unknown_662] | -
HMR_1088No46: (No46) | pmet_HMR_1088 [cytosol] + 9.4162e-06 prot_Q93015 [extracellular] => acetyl-CoA [cytosol] + leukotriene E4 [cytosol] | several | - | - | -
HMR_1091No46: (No46) | 9.4162e-06 prot_Q93015 [extracellular] + pmet_HMR_1091 [nucleus] => acetyl-CoA [nucleus] + leukotriene E4 [nucleus] | several | - | - | -
HMR_1088_REVNo46: (reversible) (No46) | 7.21501e-06 prot_Q93015 [extracellular] + pmet_HMR_1088_REV [cytosol] => CoA [cytosol] + N-acetyl-LTE4 [cytosol] | several | - | - | -
HMR_1091_REVNo46: (reversible) (No46) | 7.21501e-06 prot_Q93015 [extracellular] + pmet_HMR_1091_REV [nucleus] => CoA [nucleus] + N-acetyl-LTE4 [nucleus] | several | - | - | -
draw_prot_Q93050 | 96.4116 prot_pool [peroxisome] => prot_Q93050 [extracellular] | several | - | ATP6V0A1 [unknown_663] | -
draw_prot_Q93063 | 82.2538 prot_pool [peroxisome] => prot_Q93063 [extracellular] | several | - | EXT2 | -
HMR_7208No1: (No1) | pmet_HMR_7208 [Golgi apparatus] + 5.08751e-08 prot_Q93063 [extracellular] => heparan sulfate, precursor 2 [Golgi apparatus] + UDP [Golgi apparatus] | several | - | - | -
HMR_7209No2: (No2) | 0.000298686 prot_Q93063 [extracellular] + pmet_HMR_7209 [Golgi apparatus] => heparan sulfate, precursor 3 [Golgi apparatus] + UDP [Golgi apparatus] | several | - | - | -
HMR_7210No1: (No1) | 5.08751e-08 prot_Q93063 [extracellular] + pmet_HMR_7210 [Golgi apparatus] => heparan sulfate, precursor 4 [Golgi apparatus] + UDP [Golgi apparatus] | several | - | - | -
HMR_7211No2: (No2) | 0.000298686 prot_Q93063 [extracellular] + pmet_HMR_7211 [Golgi apparatus] => heparan sulfate, precursor 5 [Golgi apparatus] + UDP [Golgi apparatus] | several | - | - | -
HMR_7212No1: (No1) | 5.08751e-08 prot_Q93063 [extracellular] + pmet_HMR_7212 [Golgi apparatus] => heparan sulfate, precursor 6 [Golgi apparatus] + UDP [Golgi apparatus] | several | - | - | -
HMR_7213No2: (No2) | 0.000298686 prot_Q93063 [extracellular] + pmet_HMR_7213 [Golgi apparatus] => heparan sulfate, precursor 7 [Golgi apparatus] + UDP [Golgi apparatus] | several | - | - | -
HMR_7214No1: (No1) | 5.08751e-08 prot_Q93063 [extracellular] + pmet_HMR_7214 [Golgi apparatus] => heparan sulfate, precursor 8 [Golgi apparatus] + UDP [Golgi apparatus] | several | - | - | -
HMR_7215No2: (No2) | 0.000298686 prot_Q93063 [extracellular] + pmet_HMR_7215 [Golgi apparatus] => heparan sulfate, precursor 9 [Golgi apparatus] + UDP [Golgi apparatus] | several | - | - | -
draw_prot_Q93070 | 35.8772 prot_pool [peroxisome] => prot_Q93070 [extracellular] | several | - | ART4 | -
HMR_7623No2: (No2) | pmet_HMR_7623 [cytosol] + 2.62055e-05 prot_Q93070 [extracellular] => omega-N-(ADP-D-ribosyl)-L-arginine [cytosol] + H+ [cytosol] + nicotinamide [cytosol] | several | - | - | -
HMR_7625No2: (No2) | 2.62055e-05 prot_Q93070 [extracellular] + pmet_HMR_7625 [cytosol] => N(omega)-(ADP-D-ribosyl)-L-arginine [cytosol] + nicotinamide [cytosol] | several | - | - | -
draw_prot_Q93088 | 44.998 prot_pool [peroxisome] => prot_Q93088 [extracellular] | several | - | BHMT [unknown_664] | -
HMR_4699No2: (No2) | pmet_HMR_4699 [cytosol] + 3.15657e-06 prot_Q93088 [extracellular] => dimethylglycine [cytosol] + methionine [cytosol] | several | - | - | -
draw_prot_Q93096 | 19.8149 prot_pool [peroxisome] => prot_Q93096 [extracellular] | several | - | PTP4A1 [unknown_665] | -
HMR_7618No21: (No21) | pmet_HMR_7618 [cytosol] + 1.07666e-06 prot_Q93096 [extracellular] => L-tyrosine [cytosol] + Pi [cytosol] | several | - | - | -
draw_prot_Q93099 | 49.9633 prot_pool [peroxisome] => prot_Q93099 [extracellular] | several | - | HGD | -
draw_prot_Q93100 | 124.883 prot_pool [peroxisome] => prot_Q93100 [extracellular] | several | - | PHKB | -
HMR_9488No3: (No3) | pmet_HMR_9488 [cytosol] + 1.14548e-05 prot_Q93100 [extracellular] => [phosphorylase A] [cytosol] + 4 ADP [cytosol] | several | - | - | -
draw_prot_Q969F9 | 113.735 prot_pool [peroxisome] => prot_Q969F9 [extracellular] | several | - | HPS3 | -
draw_prot_Q969G6 | 17.6229 prot_pool [peroxisome] => prot_Q969G6 [extracellular] | several | - | RFK [unknown_666] | -
draw_prot_Q969K7 | 23.772 prot_pool [peroxisome] => prot_Q969K7 [extracellular] | several | - | TMEM54 | -
HMR_4358No2: (No2) | pmet_HMR_4358 [cytosol] + 5.83567e-06 prot_Q969K7 [extracellular] => ATP [cytosol] + pyruvate [cytosol] | several | - | - | -
draw_prot_Q969N2 | 65.699 prot_pool [peroxisome] => prot_Q969N2 [extracellular] | several | - | PIGT | -
HMR_8402No3: (No3) | pmet_HMR_8402 [endoplasmic reticulum] + 7.01459e-10 prot_Q969N2 [extracellular] => em2emgacpail [endoplasmic reticulum] + gpi [endoplasmic reticulum] | several | - | - | -
HMR_8404No3: (No3) | 7.01459e-10 prot_Q969N2 [extracellular] + pmet_HMR_8404 [endoplasmic reticulum] => gpi [endoplasmic reticulum] + gpi [endoplasmic reticulum] | several | - | - | -
HMR_8406No3: (No3) | 7.01459e-10 prot_Q969N2 [extracellular] + pmet_HMR_8406 [endoplasmic reticulum] => gpi [endoplasmic reticulum] + m3gacpail [endoplasmic reticulum] | several | - | - | -
HMR_8407No3: (No3) | 7.01459e-10 prot_Q969N2 [extracellular] + pmet_HMR_8407 [endoplasmic reticulum] => gpi [endoplasmic reticulum] + mem2emgacpail [endoplasmic reticulum] | several | - | - | -
draw_prot_Q969S9 | 86.5999 prot_pool [peroxisome] => prot_Q969S9 [extracellular] | several | - | GFM2 [unknown_667] | -
draw_prot_Q969T7 | 34.3891 prot_pool [peroxisome] => prot_Q969T7 [extracellular] | several | - | NT5C3B | -
HMR_4010No5: (No5) | pmet_HMR_4010 [cytosol] + 9.61169e-07 prot_Q969T7 [extracellular] => adenosine [cytosol] + Pi [cytosol] | several | - | - | -
HMR_4082No5: (No5) | 9.61169e-07 prot_Q969T7 [extracellular] + pmet_HMR_4082 [mitochondria] => adenosine [mitochondria] + Pi [mitochondria] | several | - | - | -
HMR_4417No5: (No5) | 9.61169e-07 prot_Q969T7 [extracellular] + pmet_HMR_4417 [cytosol] => inosine [cytosol] + Pi [cytosol] | several | - | - | -
HMR_4449No5: (No5) | 9.61169e-07 prot_Q969T7 [extracellular] + pmet_HMR_4449 [cytosol] => guanosine [cytosol] + Pi [cytosol] | several | - | - | -
HMR_4602No5: (No5) | 9.61169e-07 prot_Q969T7 [extracellular] + pmet_HMR_4602 [cytosol] => deoxyguanosine [cytosol] + Pi [cytosol] | several | - | - | -
HMR_4632No5: (No5) | 9.61169e-07 prot_Q969T7 [extracellular] + pmet_HMR_4632 [cytosol] => deoxyadenosine [cytosol] + Pi [cytosol] | several | - | - | -
HMR_4705No5: (No5) | 9.61169e-07 prot_Q969T7 [extracellular] + pmet_HMR_4705 [cytosol] => Pi [cytosol] + xanthosine [cytosol] | several | - | - | -
HMR_4056No5: (No5) | 9.61169e-07 prot_Q969T7 [extracellular] + pmet_HMR_4056 [cytosol] => Pi [cytosol] + thymidine [cytosol] | several | - | - | -
HMR_4177No5: (No5) | 9.61169e-07 prot_Q969T7 [extracellular] + pmet_HMR_4177 [cytosol] => cytidine [cytosol] + Pi [cytosol] | several | - | - | -
HMR_4484No5: (No5) | 9.61169e-07 prot_Q969T7 [extracellular] + pmet_HMR_4484 [mitochondria] => Pi [mitochondria] + thymidine [mitochondria] | several | - | - | -
HMR_4510No5: (No5) | 9.61169e-07 prot_Q969T7 [extracellular] + pmet_HMR_4510 [cytosol] => deoxycytidine [cytosol] + Pi [cytosol] | several | - | - | -
HMR_4252No5: (No5) | 9.61169e-07 prot_Q969T7 [extracellular] + pmet_HMR_4252 [cytosol] => nicotinate D-ribonucleoside [cytosol] + Pi [cytosol] | several | - | - | -
HMR_4264No5: (No5) | 9.61169e-07 prot_Q969T7 [extracellular] + pmet_HMR_4264 [cytosol] => nicotinamide ribonucleoside [cytosol] + Pi [cytosol] | several | - | - | -
draw_prot_Q969W1 | 43.6329 prot_pool [peroxisome] => prot_Q969W1 [extracellular] | several | - | ZDHHC16 | -
HMR_1088No30: (No30) | pmet_HMR_1088 [cytosol] + 9.4162e-06 prot_Q969W1 [extracellular] => acetyl-CoA [cytosol] + leukotriene E4 [cytosol] | several | - | - | -
HMR_1091No30: (No30) | 9.4162e-06 prot_Q969W1 [extracellular] + pmet_HMR_1091 [nucleus] => acetyl-CoA [nucleus] + leukotriene E4 [nucleus] | several | - | - | -
HMR_1088_REVNo30: (reversible) (No30) | 7.21501e-06 prot_Q969W1 [extracellular] + pmet_HMR_1088_REV [cytosol] => CoA [cytosol] + N-acetyl-LTE4 [cytosol] | several | - | - | -
HMR_1091_REVNo30: (reversible) (No30) | 7.21501e-06 prot_Q969W1 [extracellular] + pmet_HMR_1091_REV [nucleus] => CoA [nucleus] + N-acetyl-LTE4 [nucleus] | several | - | - | -
draw_prot_Q969X2 | 38.0674 prot_pool [peroxisome] => prot_Q969X2 [extracellular] | several | - | ST6GALNAC6 [unknown_668] | -
HMR_8168No2: (No2) | pmet_HMR_8168 [Golgi apparatus] + 0.00047081 prot_Q969X2 [extracellular] => CMP [Golgi apparatus] + GD1alpha [Golgi apparatus] | several | - | - | -
HMR_0823No2: (No2) | 0.00047081 prot_Q969X2 [extracellular] + pmet_HMR_0823 [cytosol] => CMP [cytosol] + GD1a [cytosol] | several | - | - | -
draw_prot_Q96A05 | 26.0743 prot_pool [peroxisome] => prot_Q96A05 [extracellular] | several | - | ATP6V1E2 [unknown_669] | -
HMR_6916No141: (No141) | pmet_HMR_6916 [mitochondria] + 1.16713e-06 prot_Q96A05 [extracellular] => ATP [mitochondria] + 4 H+ [mitochondria] + H2O [mitochondria] | several | - | - | -
draw_prot_Q96AB6 | 34.6769 prot_pool [peroxisome] => prot_Q96AB6 [extracellular] | several | - | NTAN1 | -
HMR_5336No12: (No12) | pmet_HMR_5336 [cytosol] + 1.66135e-07 prot_Q96AB6 [extracellular] => glutamate [cytosol] + glycine [cytosol] + S-[2-carboxy-1-(1H-imidazol-4-yl)ethyl]-L-cysteine [cytosol] | several | - | - | -
HMR_5339No12: (No12) | 1.66135e-07 prot_Q96AB6 [extracellular] + pmet_HMR_5339 [cytosol] => acetate [cytosol] + S-[2-carboxy-1-(1H-imidazol-4-yl)ethyl]-L-cysteine [cytosol] | several | - | - | -
HMR_5340No12: (No12) | 1.66135e-07 prot_Q96AB6 [extracellular] + pmet_HMR_5340 [cytosol] => NH4+ [cytosol] + S-[2-carboxy-1-(1H-imidazol-4-yl)ethyl]-3-thiolactate [cytosol] | several | - | - | -
HMR_5336_REVNo12: (reversible) (No12) | 1.66135e-07 prot_Q96AB6 [extracellular] + pmet_HMR_5336_REV [cytosol] => 2 H+ [cytosol] + H2O [cytosol] + S-[2-carboxy-1-(1H-imidazol-4-yl)ethyl]glutathione [cytosol] | several | - | - | -
HMR_5339_REVNo12: (reversible) (No12) | 5.86029e-06 prot_Q96AB6 [extracellular] + pmet_HMR_5339_REV [cytosol] => H2O [cytosol] + N-acetyl-S-[2-carboxy-1-(1H-imidazol-4-yl)ethyl]-L-cysteine [cytosol] | several | - | - | -
draw_prot_Q96AD5 | 55.3156 prot_pool [peroxisome] => prot_Q96AD5 [extracellular] | several | - | PNPLA2 | -
HMR_0665No7: (No7) | 3.10945e-08 prot_Q96AD5 [extracellular] + pmet_HMR_0665 [cytosol] => 1,2-diacylglycerol-LD-TAG pool [cytosol] + fatty acid-LD-TG3 pool [cytosol] | several | - | - | -
HMR_0667No7: (No7) | 3.10945e-08 prot_Q96AD5 [extracellular] + pmet_HMR_0667 [cytosol] => 1-acylglycerol-LD-TG1 pool [cytosol] + fatty acid-LD-TG2 pool [cytosol] | several | - | - | -
HMR_0668No7: (No7) | 3.10945e-08 prot_Q96AD5 [extracellular] + pmet_HMR_0668 [cytosol] => 1-acylglycerol-LD-PI pool [cytosol] + fatty acid-LD-PI pool [cytosol] | several | - | - | -
HMR_0669No7: (No7) | 3.10945e-08 prot_Q96AD5 [extracellular] + pmet_HMR_0669 [cytosol] => 1-acylglycerol-LD-PC pool [cytosol] + fatty acid-LD-PC pool [cytosol] | several | - | - | -
HMR_0670No7: (No7) | 3.10945e-08 prot_Q96AD5 [extracellular] + pmet_HMR_0670 [cytosol] => 1-acylglycerol-LD-PE pool [cytosol] + fatty acid-LD-PE pool [cytosol] | several | - | - | -
HMR_0671No7: (No7) | 3.10945e-08 prot_Q96AD5 [extracellular] + pmet_HMR_0671 [cytosol] => 1-acylglycerol-LD-PS pool [cytosol] + fatty acid-LD-PS pool [cytosol] | several | - | - | -
HMR_0672No7: (No7) | 3.10945e-08 prot_Q96AD5 [extracellular] + pmet_HMR_0672 [cytosol] => 1-acylglycerol-LD-SM pool [cytosol] + fatty acid-LD-SM pool [cytosol] | several | - | - | -
HMR_0030No29: (No29) | 3.10945e-08 prot_Q96AD5 [extracellular] + pmet_HMR_0030 [cytosol] => activation-ppara [nucleus] | several | - | - | -
HMR_6636No10: (No10) | 3.10945e-08 prot_Q96AD5 [extracellular] + pmet_HMR_6636 [cytosol] => fatty acid-retinol pool [cytosol] + retinol [cytosol] | several | - | - | -
draw_prot_Q96AT9 | 24.9276 prot_pool [peroxisome] => prot_Q96AT9 [extracellular] | several | - | RPE | -
draw_prot_Q96BR1 | 57.1075 prot_pool [peroxisome] => prot_Q96BR1 [extracellular] | several | - | SGK3 [unknown_670] | -
HMR_9577No66: (No66) | pmet_HMR_9577 [cytosol] + 1.73611 prot_Q96BR1 [extracellular] => ADP [cytosol] + phosphoprotein [cytosol] | several | - | - | -
draw_prot_Q96C11 | 59.9926 prot_pool [peroxisome] => prot_Q96C11 [extracellular] | several | - | FGGY | -
HMR_4182No5: (No5) | pmet_HMR_4182 [cytosol] + 8.68056e-05 prot_Q96C11 [extracellular] => CMP [cytosol] + GDP [cytosol] | several | - | - | -
draw_prot_Q96C23 | 37.765 prot_pool [peroxisome] => prot_Q96C23 [extracellular] | several | - | GALM | -
draw_prot_Q96C36 | 33.637 prot_pool [peroxisome] => prot_Q96C36 [extracellular] | several | - | PYCR2 [unknown_671] | -
HMR_3833No2: (No2) | pmet_HMR_3833 [cytosol] + 3.75375e-06 prot_Q96C36 [extracellular] => NADP+ [cytosol] + proline [cytosol] | several | - | - | -
HMR_3835No2: (No2) | 1.27421e-06 prot_Q96C36 [extracellular] + pmet_HMR_3835 [cytosol] => NAD+ [cytosol] + proline [cytosol] | several | - | - | -
HMR_3837No2: (No2) | 1.27421e-06 prot_Q96C36 [extracellular] + pmet_HMR_3837 [mitochondria] => NAD+ [mitochondria] + proline [mitochondria] | several | - | - | -
HMR_4778No2: (No2) | 1.27421e-06 prot_Q96C36 [extracellular] + pmet_HMR_4778 [cytosol] => H+ [cytosol] + L-1-pyrroline-3-hydroxy-5-carboxylate [cytosol] + NADH [cytosol] | several | - | - | -
HMR_4779No2: (No2) | 1.27421e-06 prot_Q96C36 [extracellular] + pmet_HMR_4779 [mitochondria] => H+ [mitochondria] + L-1-pyrroline-3-hydroxy-5-carboxylate [mitochondria] + NADH [mitochondria] | several | - | - | -
HMR_4780No2: (No2) | 5.05051e-06 prot_Q96C36 [extracellular] + pmet_HMR_4780 [cytosol] => H+ [cytosol] + L-1-pyrroline-3-hydroxy-5-carboxylate [cytosol] + NADPH [cytosol] | several | - | - | -
HMR_4781No2: (No2) | 5.05051e-06 prot_Q96C36 [extracellular] + pmet_HMR_4781 [mitochondria] => H+ [mitochondria] + L-1-pyrroline-3-hydroxy-5-carboxylate [mitochondria] + NADPH [mitochondria] | several | - | - | -
HMR_8609No2: (No2) | 3.75375e-06 prot_Q96C36 [extracellular] + pmet_HMR_8609 [mitochondria] => NADP+ [mitochondria] + proline [mitochondria] | several | - | - | -
draw_prot_Q96C45 | 142.441 prot_pool [peroxisome] => prot_Q96C45 [extracellular] | several | - | ULK4 | -
HMR_9577No217: (No217) | pmet_HMR_9577 [cytosol] + 1.73611 prot_Q96C45 [extracellular] => ADP [cytosol] + phosphoprotein [cytosol] | several | - | - | -
draw_prot_Q96CD2 | 22.395 prot_pool [peroxisome] => prot_Q96CD2 [extracellular] | several | - | PPCDC | -
draw_prot_Q96CM8 | 68.1242 prot_pool [peroxisome] => prot_Q96CM8 [extracellular] | several | - | ACSF2 | -
HMR_1065No17: (No17) | pmet_HMR_1065 [cytosol] + 4.62963e-05 prot_Q96CM8 [extracellular] => 9,10-epoxy-(6Z,12Z)-octadecadienoic acid [cytosol] + acetyl-CoA [cytosol] + AMP [cytosol] + H2O2 [cytosol] + NADH [cytosol] + PPi [cytosol] | several | - | - | -
HMR_1067No17: (No17) | 4.62963e-05 prot_Q96CM8 [extracellular] + pmet_HMR_1067 [cytosol] => 5,6-epoxy-(8Z)-tetradecenoic acid [cytosol] + acetyl-CoA [cytosol] + AMP [cytosol] + H2O2 [cytosol] + NADH [cytosol] + PPi [cytosol] | several | - | - | -
HMR_1068No17: (No17) | 4.62963e-05 prot_Q96CM8 [extracellular] + pmet_HMR_1068 [cytosol] => 12,13-epoxy-(6Z,9Z)-octadecadienoic acid [cytosol] + acetyl-CoA [cytosol] + AMP [cytosol] + H2O2 [cytosol] + NADH [cytosol] + PPi [cytosol] | several | - | - | -
HMR_1070No17: (No17) | 4.62963e-05 prot_Q96CM8 [extracellular] + pmet_HMR_1070 [cytosol] => 8,9-epoxy-(5Z)-tetradecenoic acid [cytosol] + acetyl-CoA [cytosol] + AMP [cytosol] + H2O2 [cytosol] + NADH [cytosol] + PPi [cytosol] | several | - | - | -
HMR_6432No17: (No17) | 4.62963e-05 prot_Q96CM8 [extracellular] + pmet_HMR_6432 [mitochondria] => 11-carboxy-alpha-tocotrienol [mitochondria] + AMP [mitochondria] + H2O2 [mitochondria] + NADH [mitochondria] + PPi [mitochondria] + propanoyl-CoA [mitochondria] | several | - | - | -
HMR_6433No18: (No18) | 4.62963e-05 prot_Q96CM8 [extracellular] + pmet_HMR_6433 [mitochondria] => 9-carboxy-alpha-tocotrienol [mitochondria] + acetyl-CoA [mitochondria] + AMP [mitochondria] + H2O2 [mitochondria] + NADH [mitochondria] + PPi [mitochondria] | several | - | - | -
HMR_6435No18: (No18) | 4.62963e-05 prot_Q96CM8 [extracellular] + pmet_HMR_6435 [mitochondria] => 5-carboxy-alpha-chromanol [mitochondria] + acetyl-CoA [mitochondria] + AMP [mitochondria] + H2O2 [mitochondria] + NADH [mitochondria] + PPi [mitochondria] | several | - | - | -
HMR_6436No17: (No17) | 4.62963e-05 prot_Q96CM8 [extracellular] + pmet_HMR_6436 [mitochondria] => 3-carboxy-alpha-chromanol [mitochondria] + AMP [mitochondria] + H2O2 [mitochondria] + NADH [mitochondria] + PPi [mitochondria] + propanoyl-CoA [mitochondria] | several | - | - | -